Reactions with no subsystem in Escherichia coli str. K-12 substr. MG1655 (part 23 of 91)
Subsystem of iML1515_RBA (SchubertP/DeleteriousGenes), a genome-scale metabolic model of Escherichia coli str. K-12 substr. MG1655. It holds 5462 reactions and 1613 genes.

- 2 macromolecule b0914 (P60752) [inner membrane] + 39.6 fwd efficiency PA140abcpp_enzyme [cytosol] => 1.164 compartment density for im [inner membrane] + 1.164 compartment density for cell [cell]. PA140abcpp_enzyme concentration (µmol), encoded by msbA.
- 2 macromolecule b0914 (P60752) [inner membrane] + 39.6 fwd efficiency LIPAabcpp_enzyme [cytosol] => 1.164 compartment density for im [inner membrane] + 1.164 compartment density for cell [cell]. LIPAabcpp_enzyme concentration (µmol), encoded by msbA.
- 2 macromolecule b0914 (P60752) [inner membrane] + 39.6 fwd efficiency PG161abcpp_enzyme [cytosol] => 1.164 compartment density for im [inner membrane] + 1.164 compartment density for cell [cell]. PG161abcpp_enzyme concentration (µmol), encoded by msbA.
- 2 macromolecule b0914 (P60752) [inner membrane] + 39.6 fwd efficiency PGP181abcpp_enzyme [cytosol] => 1.164 compartment density for im [inner membrane] + 1.164 compartment density for cell [cell]. PGP181abcpp_enzyme concentration (µmol), encoded by msbA.
- 2 macromolecule b0914 (P60752) [inner membrane] + 39.6 fwd efficiency PG140abcpp_enzyme [cytosol] => 1.164 compartment density for im [inner membrane] + 1.164 compartment density for cell [cell]. PG140abcpp_enzyme concentration (µmol), encoded by msbA.
- 2 macromolecule b0914 (P60752) [inner membrane] + 39.6 fwd efficiency PG141abcpp_enzyme [cytosol] => 1.164 compartment density for im [inner membrane] + 1.164 compartment density for cell [cell]. PG141abcpp_enzyme concentration (µmol), encoded by msbA.
- 2 macromolecule b0914 (P60752) [inner membrane] + 39.6 fwd efficiency COLIPAabcpp_enzyme [cytosol] => 1.164 compartment density for im [inner membrane] + 1.164 compartment density for cell [cell]. COLIPAabcpp_enzyme concentration (µmol), encoded by msbA.
- 2 macromolecule b0914 (P60752) [inner membrane] + 39.6 fwd efficiency PA120abcpp_enzyme [cytosol] => 1.164 compartment density for im [inner membrane] + 1.164 compartment density for cell [cell]. PA120abcpp_enzyme concentration (µmol), encoded by msbA.
- 2 macromolecule b0914 (P60752) [inner membrane] + 39.6 fwd efficiency PA180abcpp_enzyme [cytosol] => 1.164 compartment density for im [inner membrane] + 1.164 compartment density for cell [cell]. PA180abcpp_enzyme concentration (µmol), encoded by msbA.
- 2 macromolecule b0914 (P60752) [inner membrane] + 347.117 fwd efficiency K2L4Aabcpp_enzyme [cytosol] => 1.164 compartment density for im [inner membrane] + 1.164 compartment density for cell [cell]. K2L4Aabcpp_enzyme concentration (µmol), encoded by msbA.
- 2 macromolecule b0914 (P60752) [inner membrane] + 347.117 fwd efficiency PG160abcpp_enzyme [cytosol] => 1.164 compartment density for im [inner membrane] + 1.164 compartment density for cell [cell]. PG160abcpp_enzyme concentration (µmol), encoded by msbA.
- 0.001 N-Formylmethionyl-tRNA + 0.657 GTP + 0.987 H2O + 0.032 L-Alanyl-tRNA(Ala) + 0.005 L-Cysteinyl-tRNA(Cys) + 0.016 L-Aspartyl-tRNA(Asp) + 0.014 L-Glutamyl-tRNA(Glu) + 0.004 L-Phenylalanyl-tRNA(Phe) + 0.03 Glycyl-tRNA(Gly) + 0.007 L-Histidyl-tRNA(His) + 0.013 L-Isoleucyl-tRNA(Ile) + 0.013 L-Lysine-tRNA (Lys) + 0.038 L-Leucyl-tRNA(Leu) + 0.006 L-Methionyl-tRNA (Met) + 0.008 L-Asparaginyl-tRNA(Asn) + 0.021 L-Prolyl-tRNA(Pro) + 0.015 L-Glutaminyl-tRNA(Gln) + 0.021 L-Arginyl-tRNA(Arg) + 0.016 L-Seryl-tRNA(Ser) + 0.014 L-Threonyl-tRNA(Thr) + 0.039 L-Valyl-tRNA(Val) + 0.009 L-Tryptophanyl-tRNA(Trp) + 0.007 L-Tyrosyl-tRNA(Tyr) + 0.328 ATP => 0.007 TRNA(Met) + 0.001 L-Methionine + 0.001 Formate + 0.657 GDP + 0.985 Phosphate + 1.314 H+ + 0.032 TRNA(Ala) + 0.005 TRNA(Cys) + 0.016 TRNA(Asp) + 0.014 TRNA (Glu) + 0.004 TRNA(Phe) + 0.03 TRNA(Gly) + 0.007 TRNA(His) + 0.013 TRNA(Ile) + 0.013 TRNA(Lys) + 0.038 TRNA(Leu) + 0.008 TRNA Asn C10H17O10PR2 + 0.021 TRNA(Pro) + 0.015 TRNA(Gln) + 0.021 TRNA(Arg) + 0.016 TRNA(Ser) + 0.014 TRNA(Thr) + 0.039 TRNA(Val) + 0.009 TRNA(Trp) + 0.007 TRNA(Tyr) + 0.328 capacity pm_translation + 0.328 ADP + 0.0328 capacity pm_folding + macromolecule b0915 (P27300) in the cytosol. production reaction for b0915 (µmol), no gene assigned.
- macromolecule b0915 (P27300) [cytosol] + 10.0426 fwd efficiency TDSK_enzyme [cytosol] => 0.328 compartment density for c [cytosol] + 0.328 compartment density for cell [cell]. TDSK_enzyme concentration (µmol), encoded by lpxK.
- 0.001 N-Formylmethionyl-tRNA + 0.497 GTP + 0.747 H2O + 0.028 L-Alanyl-tRNA(Ala) + 0.002 L-Cysteinyl-tRNA(Cys) + 0.014 L-Aspartyl-tRNA(Asp) + 0.023 L-Glutamyl-tRNA(Glu) + 0.007 L-Phenylalanyl-tRNA(Phe) + 0.017 Glycyl-tRNA(Gly) + 0.007 L-Histidyl-tRNA(His) + 0.016 L-Isoleucyl-tRNA(Ile) + 0.005 L-Lysine-tRNA (Lys) + 0.016 L-Leucyl-tRNA(Leu) + 0.007 L-Methionyl-tRNA (Met) + 0.008 L-Asparaginyl-tRNA(Asn) + 0.013 L-Prolyl-tRNA(Pro) + 0.008 L-Glutaminyl-tRNA(Gln) + 0.021 L-Arginyl-tRNA(Arg) + 0.007 L-Seryl-tRNA(Ser) + 0.011 L-Threonyl-tRNA(Thr) + 0.028 L-Valyl-tRNA(Val) + 0.003 L-Tryptophanyl-tRNA(Trp) + 0.007 L-Tyrosyl-tRNA(Tyr) + 0.001 Magnesium + 0.248 ATP => 0.008 TRNA(Met) + 0.001 L-Methionine + 0.001 Formate + 0.497 GDP + 0.745 Phosphate + 0.994 H+ + 0.028 TRNA(Ala) + 0.002 TRNA(Cys) + 0.014 TRNA(Asp) + 0.023 TRNA (Glu) + 0.007 TRNA(Phe) + 0.017 TRNA(Gly) + 0.007 TRNA(His) + 0.016 TRNA(Ile) + 0.005 TRNA(Lys) + 0.016 TRNA(Leu) + 0.008 TRNA Asn C10H17O10PR2 + 0.013 TRNA(Pro) + 0.008 TRNA(Gln) + 0.021 TRNA(Arg) + 0.007 TRNA(Ser) + 0.011 TRNA(Thr) + 0.028 TRNA(Val) + 0.003 TRNA(Trp) + 0.007 TRNA(Tyr) + 0.248 capacity pm_translation + 0.248 ADP + 0.0248 capacity pm_folding + macromolecule b0918 (P04951) in the cytosol. production reaction for b0918 (µmol), no gene assigned.
- macromolecule b0918 (P04951) [cytosol] + 10.6508 fwd efficiency KDOCT2_enzyme [cytosol] => 0.248 compartment density for c [cytosol] + 0.248 compartment density for cell [cell]. KDOCT2_enzyme concentration (µmol), encoded by kdsB.
- 0.001 N-Formylmethionyl-tRNA [cytosol] + 1.231 GTP [cytosol] + 1.848 H2O [cytosol] + 0.066 L-Alanyl-tRNA(Ala) [cytosol] + 0.004 L-Cysteinyl-tRNA(Cys) [cytosol] + 0.034 L-Aspartyl-tRNA(Asp) [cytosol] + 0.021 L-Glutamyl-tRNA(Glu) [cytosol] + 0.013 L-Phenylalanyl-tRNA(Phe) [cytosol] + 0.037 Glycyl-tRNA(Gly) [cytosol] + 0.006 L-Histidyl-tRNA(His) [cytosol] + 0.026 L-Isoleucyl-tRNA(Ile) [cytosol] + 0.023 L-Lysine-tRNA (Lys) [cytosol] + 0.063 L-Leucyl-tRNA(Leu) [cytosol] + 0.018 L-Methionyl-tRNA (Met) [cytosol] + 0.032 L-Asparaginyl-tRNA(Asn) [cytosol] + 0.05 L-Prolyl-tRNA(Pro) [cytosol] + 0.04 L-Glutaminyl-tRNA(Gln) [cytosol] + 0.036 L-Arginyl-tRNA(Arg) [cytosol] + 0.036 L-Seryl-tRNA(Ser) [cytosol] + 0.034 L-Threonyl-tRNA(Thr) [cytosol] + 0.042 L-Valyl-tRNA(Val) [cytosol] + 0.013 L-Tryptophanyl-tRNA(Trp) [cytosol] + 0.021 L-Tyrosyl-tRNA(Tyr) [cytosol] + 0.615 ATP [cytosol] => 0.019 TRNA(Met) [cytosol] + 0.001 L-Methionine [cytosol] + 0.001 Formate [cytosol] + 1.231 GDP [cytosol] + 1.846 Phosphate [cytosol] + 2.462 H+ [cytosol] + 0.066 TRNA(Ala) [cytosol] + 0.004 TRNA(Cys) [cytosol] + 0.034 TRNA(Asp) [cytosol] + 0.021 TRNA (Glu) [cytosol] + 0.013 TRNA(Phe) [cytosol] + 0.037 TRNA(Gly) [cytosol] + 0.006 TRNA(His) [cytosol] + 0.026 TRNA(Ile) [cytosol] + 0.023 TRNA(Lys) [cytosol] + 0.063 TRNA(Leu) [cytosol] + 0.032 TRNA Asn C10H17O10PR2 [cytosol] + 0.05 TRNA(Pro) [cytosol] + 0.04 TRNA(Gln) [cytosol] + 0.036 TRNA(Arg) [cytosol] + 0.036 TRNA(Ser) [cytosol] + 0.034 TRNA(Thr) [cytosol] + 0.042 TRNA(Val) [cytosol] + 0.013 TRNA(Trp) [cytosol] + 0.021 TRNA(Tyr) [cytosol] + 0.615 capacity pm_translation [cytosol] + 0.615 ADP [cytosol] + 0.0615 capacity pm_folding [cytosol] + macromolecule b0925 (P22525) [periplasm]. production reaction for b0925 (µmol), no gene assigned.
- macromolecule b0925 (P22525) [periplasm] + 56.2954 fwd efficiency MCTP1Bpp_iso1_enzyme [cytosol] => 0.615 compartment density for p [periplasm] + 0.615 compartment density for cell [cell]. MCTP1Bpp_iso1_enzyme concentration (µmol), encoded by ldtD.
- macromolecule b0925 (P22525) [periplasm] + 56.2954 fwd efficiency MLDCP3App_iso2_enzyme [cytosol] => 0.615 compartment density for p [periplasm] + 0.615 compartment density for cell [cell]. MLDCP3App_iso2_enzyme concentration (µmol), encoded by ldtD.
- macromolecule b0925 (P22525) [periplasm] + 56.2954 fwd efficiency MLDCP1App_iso2_enzyme [cytosol] => 0.615 compartment density for p [periplasm] + 0.615 compartment density for cell [cell]. MLDCP1App_iso2_enzyme concentration (µmol), encoded by ldtD.
- macromolecule b0925 (P22525) [periplasm] + 56.2954 fwd efficiency MLDCP2App_iso2_enzyme [cytosol] => 0.615 compartment density for p [periplasm] + 0.615 compartment density for cell [cell]. MLDCP2App_iso2_enzyme concentration (µmol), encoded by ldtD.
- macromolecule b0925 (P22525) [periplasm] + 56.2954 fwd efficiency MLDCP2Bpp_iso2_enzyme [cytosol] => 0.615 compartment density for p [periplasm] + 0.615 compartment density for cell [cell]. MLDCP2Bpp_iso2_enzyme concentration (µmol), encoded by ldtD.
- macromolecule b0925 (P22525) [periplasm] + 56.2954 fwd efficiency MLDCP1Bpp_iso2_enzyme [cytosol] => 0.615 compartment density for p [periplasm] + 0.615 compartment density for cell [cell]. MLDCP1Bpp_iso2_enzyme concentration (µmol), encoded by ldtD.
- 0.001 N-Formylmethionyl-tRNA + 0.793 GTP + 1.191 H2O + 0.046 L-Alanyl-tRNA(Ala) + 0.005 L-Cysteinyl-tRNA(Cys) + 0.02 L-Aspartyl-tRNA(Asp) + 0.027 L-Glutamyl-tRNA(Glu) + 0.02 L-Phenylalanyl-tRNA(Phe) + 0.03 Glycyl-tRNA(Gly) + 0.006 L-Histidyl-tRNA(His) + 0.017 L-Isoleucyl-tRNA(Ile) + 0.018 L-Lysine-tRNA (Lys) + 0.038 L-Leucyl-tRNA(Leu) + 0.008 L-Methionyl-tRNA (Met) + 0.023 L-Asparaginyl-tRNA(Asn) + 0.015 L-Prolyl-tRNA(Pro) + 0.016 L-Glutaminyl-tRNA(Gln) + 0.022 L-Arginyl-tRNA(Arg) + 0.021 L-Seryl-tRNA(Ser) + 0.022 L-Threonyl-tRNA(Thr) + 0.026 L-Valyl-tRNA(Val) + 0.005 L-Tryptophanyl-tRNA(Trp) + 0.011 L-Tyrosyl-tRNA(Tyr) + 0.001 Pyridoxal 5'-phosphate + 0.396 ATP => 0.009 TRNA(Met) + 0.001 L-Methionine + 0.001 Formate + 0.793 GDP + 1.189 Phosphate + 1.586 H+ + 0.046 TRNA(Ala) + 0.005 TRNA(Cys) + 0.02 TRNA(Asp) + 0.027 TRNA (Glu) + 0.02 TRNA(Phe) + 0.03 TRNA(Gly) + 0.006 TRNA(His) + 0.017 TRNA(Ile) + 0.018 TRNA(Lys) + 0.038 TRNA(Leu) + 0.023 TRNA Asn C10H17O10PR2 + 0.015 TRNA(Pro) + 0.016 TRNA(Gln) + 0.022 TRNA(Arg) + 0.021 TRNA(Ser) + 0.022 TRNA(Thr) + 0.026 TRNA(Val) + 0.005 TRNA(Trp) + 0.011 TRNA(Tyr) + 0.396 capacity pm_translation + 0.396 ADP + 0.0396 capacity pm_folding + macromolecule b0928 (P00509) in the cytosol. production reaction for b0928 (µmol), no gene assigned.
- 2 macromolecule b0928 (P00509) [cytosol] + 528.898 fwd efficiency CYSTA_enzyme [cytosol] => 0.792 compartment density for c [cytosol] + 0.792 compartment density for cell [cell]. CYSTA_enzyme concentration (µmol), encoded by aspC.
- 2 macromolecule b0928 (P00509) [cytosol] + 125.125 fwd efficiency TYRTA_iso1_enzyme [cytosol] + 139.027 rev efficiency TYRTA_iso1_enzyme [cytosol] => 0.792 compartment density for c [cytosol] + 0.792 compartment density for cell [cell]. TYRTA_iso1_enzyme concentration (µmol), encoded by aspC.
- 2 macromolecule b0928 (P00509) [cytosol] + 125.125 fwd efficiency ASPTA_iso1_enzyme [cytosol] + 139.027 rev efficiency ASPTA_iso1_enzyme [cytosol] => 0.792 compartment density for c [cytosol] + 0.792 compartment density for cell [cell]. ASPTA_iso1_enzyme concentration (µmol), encoded by aspC.
- 2 macromolecule b0928 (P00509) [cytosol] + 125.125 fwd efficiency PHETA1_iso1_enzyme [cytosol] + 139.027 rev efficiency PHETA1_iso1_enzyme [cytosol] => 0.792 compartment density for c [cytosol] + 0.792 compartment density for cell [cell]. PHETA1_iso1_enzyme concentration (µmol), encoded by aspC.
- 0.001 N-Formylmethionyl-tRNA [cytosol] + 0.725 GTP [cytosol] + 2.537 H2O [cytosol] + 0.034 L-Alanyl-tRNA(Ala) [cytosol] + 0.027 L-Aspartyl-tRNA(Asp) [cytosol] + 0.014 L-Glutamyl-tRNA(Glu) [cytosol] + 0.019 L-Phenylalanyl-tRNA(Phe) [cytosol] + 0.049 Glycyl-tRNA(Gly) [cytosol] + 0.001 L-Histidyl-tRNA(His) [cytosol] + 0.014 L-Isoleucyl-tRNA(Ile) [cytosol] + 0.019 L-Lysine-tRNA (Lys) [cytosol] + 0.023 L-Leucyl-tRNA(Leu) [cytosol] + 0.005 L-Methionyl-tRNA (Met) [cytosol] + 0.032 L-Asparaginyl-tRNA(Asn) [cytosol] + 0.005 L-Prolyl-tRNA(Pro) [cytosol] + 0.013 L-Glutaminyl-tRNA(Gln) [cytosol] + 0.012 L-Arginyl-tRNA(Arg) [cytosol] + 0.016 L-Seryl-tRNA(Ser) [cytosol] + 0.022 L-Threonyl-tRNA(Thr) [cytosol] + 0.026 L-Valyl-tRNA(Val) [cytosol] + 0.002 L-Tryptophanyl-tRNA(Trp) [cytosol] + 0.029 L-Tyrosyl-tRNA(Tyr) [cytosol] + 1.81 ATP [cytosol] => 0.006 TRNA(Met) [cytosol] + 0.001 L-Methionine [cytosol] + 0.001 Formate [cytosol] + 0.725 GDP [cytosol] + 2.535 Phosphate [cytosol] + 2.898 H+ [cytosol] + 0.034 TRNA(Ala) [cytosol] + 0.027 TRNA(Asp) [cytosol] + 0.014 TRNA (Glu) [cytosol] + 0.019 TRNA(Phe) [cytosol] + 0.049 TRNA(Gly) [cytosol] + 0.001 TRNA(His) [cytosol] + 0.014 TRNA(Ile) [cytosol] + 0.019 TRNA(Lys) [cytosol] + 0.023 TRNA(Leu) [cytosol] + 0.032 TRNA Asn C10H17O10PR2 [cytosol] + 0.005 TRNA(Pro) [cytosol] + 0.013 TRNA(Gln) [cytosol] + 0.012 TRNA(Arg) [cytosol] + 0.016 TRNA(Ser) [cytosol] + 0.022 TRNA(Thr) [cytosol] + 0.026 TRNA(Val) [cytosol] + 0.002 TRNA(Trp) [cytosol] + 0.029 TRNA(Tyr) [cytosol] + 0.362 capacity pm_translation [cytosol] + 1.81 ADP [cytosol] + 0.0362 capacity pm_folding [cytosol] + 0.362 capacity pm_secretion [cytosol] + macromolecule b0929 (P02931) [outer membrane]. production reaction for b0929 (µmol), no gene assigned.
- 3 macromolecule b0929 (P02931) [outer membrane] + 435.6 rev efficiency MEPNtex_iso2_enzyme [cytosol] => 1.086 compartment density for om [outer membrane] + 1.086 compartment density for cell [cell]. MEPNtex_iso2_enzyme concentration (µmol), encoded by ompF.
- 3 macromolecule b0929 (P02931) [outer membrane] + 435.6 rev efficiency CYNTtex_iso2_enzyme [cytosol] => 1.086 compartment density for om [outer membrane] + 1.086 compartment density for cell [cell]. CYNTtex_iso2_enzyme concentration (µmol), encoded by ompF.
- 3 macromolecule b0929 (P02931) [outer membrane] + 586.08 rev efficiency LIPOtex_iso2_enzyme [cytosol] => 1.086 compartment density for om [outer membrane] + 1.086 compartment density for cell [cell]. LIPOtex_iso2_enzyme concentration (µmol), encoded by ompF.
- 3 macromolecule b0929 (P02931) [outer membrane] + 435.6 rev efficiency TARTRtex_iso2_enzyme [cytosol] => 1.086 compartment density for om [outer membrane] + 1.086 compartment density for cell [cell]. TARTRtex_iso2_enzyme concentration (µmol), encoded by ompF.
- 3 macromolecule b0929 (P02931) [outer membrane] + 435.6 rev efficiency UMPtex_iso2_enzyme [cytosol] => 1.086 compartment density for om [outer membrane] + 1.086 compartment density for cell [cell]. UMPtex_iso2_enzyme concentration (µmol), encoded by ompF.
- 3 macromolecule b0929 (P02931) [outer membrane] + 900 fwd efficiency CLtex_iso2_enzyme [cytosol] + 435.6 rev efficiency CLtex_iso2_enzyme [cytosol] => 1.086 compartment density for om [outer membrane] + 1.086 compartment density for cell [cell]. CLtex_iso2_enzyme concentration (µmol), encoded by ompF.
- 3 macromolecule b0929 (P02931) [outer membrane] + 435.6 rev efficiency MANGLYCtex_iso2_enzyme [cytosol] => 1.086 compartment density for om [outer membrane] + 1.086 compartment density for cell [cell]. MANGLYCtex_iso2_enzyme concentration (µmol), encoded by ompF.
- 3 macromolecule b0929 (P02931) [outer membrane] + 435.6 rev efficiency GMPtex_iso2_enzyme [cytosol] => 1.086 compartment density for om [outer membrane] + 1.086 compartment density for cell [cell]. GMPtex_iso2_enzyme concentration (µmol), encoded by ompF.
- 3 macromolecule b0929 (P02931) [outer membrane] + 435.6 rev efficiency DDGLCNtex_iso2_enzyme [cytosol] => 1.086 compartment density for om [outer membrane] + 1.086 compartment density for cell [cell]. DDGLCNtex_iso2_enzyme concentration (µmol), encoded by ompF.
- 3 macromolecule b0929 (P02931) [outer membrane] + 586.08 rev efficiency FALDtex_iso2_enzyme [cytosol] => 1.086 compartment density for om [outer membrane] + 1.086 compartment density for cell [cell]. FALDtex_iso2_enzyme concentration (µmol), encoded by ompF.
- 3 macromolecule b0929 (P02931) [outer membrane] + 586.08 rev efficiency PYDXNtex_iso2_enzyme [cytosol] => 1.086 compartment density for om [outer membrane] + 1.086 compartment density for cell [cell]. PYDXNtex_iso2_enzyme concentration (µmol), encoded by ompF.
- 3 macromolecule b0929 (P02931) [outer membrane] + 586.08 rev efficiency PYDXtex_iso2_enzyme [cytosol] => 1.086 compartment density for om [outer membrane] + 1.086 compartment density for cell [cell]. PYDXtex_iso2_enzyme concentration (µmol), encoded by ompF.
- 3 macromolecule b0929 (P02931) [outer membrane] + 435.6 rev efficiency SULFACtex_iso2_enzyme [cytosol] => 1.086 compartment density for om [outer membrane] + 1.086 compartment density for cell [cell]. SULFACtex_iso2_enzyme concentration (µmol), encoded by ompF.
- 3 macromolecule b0929 (P02931) [outer membrane] + 435.6 rev efficiency PYDAMtex_iso2_enzyme [cytosol] => 1.086 compartment density for om [outer membrane] + 1.086 compartment density for cell [cell]. PYDAMtex_iso2_enzyme concentration (µmol), encoded by ompF.
- 3 macromolecule b0929 (P02931) [outer membrane] + 435.6 rev efficiency PTRCtex_iso2_enzyme [cytosol] => 1.086 compartment density for om [outer membrane] + 1.086 compartment density for cell [cell]. PTRCtex_iso2_enzyme concentration (µmol), encoded by ompF.
- 3 macromolecule b0929 (P02931) [outer membrane] + 586.08 rev efficiency PROtex_iso2_enzyme [cytosol] => 1.086 compartment density for om [outer membrane] + 1.086 compartment density for cell [cell]. PROtex_iso2_enzyme concentration (µmol), encoded by ompF.
- 3 macromolecule b0929 (P02931) [outer membrane] + 435.6 rev efficiency OCTAtex_iso2_enzyme [cytosol] => 1.086 compartment density for om [outer membrane] + 1.086 compartment density for cell [cell]. OCTAtex_iso2_enzyme concentration (µmol), encoded by ompF.
- 3 macromolecule b0929 (P02931) [outer membrane] + 586.08 rev efficiency DINStex_iso2_enzyme [cytosol] => 1.086 compartment density for om [outer membrane] + 1.086 compartment density for cell [cell]. DINStex_iso2_enzyme concentration (µmol), encoded by ompF.
- 3 macromolecule b0929 (P02931) [outer membrane] + 435.6 rev efficiency GALCTNtex_iso2_enzyme [cytosol] => 1.086 compartment density for om [outer membrane] + 1.086 compartment density for cell [cell]. GALCTNtex_iso2_enzyme concentration (µmol), encoded by ompF.
- 3 macromolecule b0929 (P02931) [outer membrane] + 435.6 rev efficiency HCINNMtex_iso2_enzyme [cytosol] => 1.086 compartment density for om [outer membrane] + 1.086 compartment density for cell [cell]. HCINNMtex_iso2_enzyme concentration (µmol), encoded by ompF.
- 3 macromolecule b0929 (P02931) [outer membrane] + 435.6 rev efficiency DCAtex_iso2_enzyme [cytosol] => 1.086 compartment density for om [outer membrane] + 1.086 compartment density for cell [cell]. DCAtex_iso2_enzyme concentration (µmol), encoded by ompF.
- 3 macromolecule b0929 (P02931) [outer membrane] + 435.6 rev efficiency CMPtex_iso2_enzyme [cytosol] => 1.086 compartment density for om [outer membrane] + 1.086 compartment density for cell [cell]. CMPtex_iso2_enzyme concentration (µmol), encoded by ompF.
- 3 macromolecule b0929 (P02931) [outer membrane] + 435.6 rev efficiency GAMtex_iso2_enzyme [cytosol] => 1.086 compartment density for om [outer membrane] + 1.086 compartment density for cell [cell]. GAMtex_iso2_enzyme concentration (µmol), encoded by ompF.
- 3 macromolecule b0929 (P02931) [outer membrane] + 435.6 rev efficiency SKMtex_iso2_enzyme [cytosol] => 1.086 compartment density for om [outer membrane] + 1.086 compartment density for cell [cell]. SKMtex_iso2_enzyme concentration (µmol), encoded by ompF.
- 3 macromolecule b0929 (P02931) [outer membrane] + 586.08 rev efficiency CYTDtex_iso2_enzyme [cytosol] => 1.086 compartment density for om [outer membrane] + 1.086 compartment density for cell [cell]. CYTDtex_iso2_enzyme concentration (µmol), encoded by ompF.
- 3 macromolecule b0929 (P02931) [outer membrane] + 586.08 rev efficiency LCTStex_iso2_enzyme [cytosol] => 1.086 compartment density for om [outer membrane] + 1.086 compartment density for cell [cell]. LCTStex_iso2_enzyme concentration (µmol), encoded by ompF.
- 3 macromolecule b0929 (P02931) [outer membrane] + 435.6 rev efficiency 3PEPTtex_iso2_enzyme [cytosol] => 1.086 compartment density for om [outer membrane] + 1.086 compartment density for cell [cell]. 3PEPTtex_iso2_enzyme concentration (µmol), encoded by ompF.
- 3 macromolecule b0929 (P02931) [outer membrane] + 435.6 rev efficiency ISETACtex_iso2_enzyme [cytosol] => 1.086 compartment density for om [outer membrane] + 1.086 compartment density for cell [cell]. ISETACtex_iso2_enzyme concentration (µmol), encoded by ompF.
- 3 macromolecule b0929 (P02931) [outer membrane] + 586.08 rev efficiency ACMANAtex_iso2_enzyme [cytosol] => 1.086 compartment density for om [outer membrane] + 1.086 compartment density for cell [cell]. ACMANAtex_iso2_enzyme concentration (µmol), encoded by ompF.
- 3 macromolecule b0929 (P02931) [outer membrane] + 435.6 rev efficiency DIMPtex_iso2_enzyme [cytosol] => 1.086 compartment density for om [outer membrane] + 1.086 compartment density for cell [cell]. DIMPtex_iso2_enzyme concentration (µmol), encoded by ompF.
- 3 macromolecule b0929 (P02931) [outer membrane] + 586.08 rev efficiency AI2tex_iso2_enzyme [cytosol] => 1.086 compartment density for om [outer membrane] + 1.086 compartment density for cell [cell]. AI2tex_iso2_enzyme concentration (µmol), encoded by ompF.
- 3 macromolecule b0929 (P02931) [outer membrane] + 586.08 rev efficiency QUIN2tex_iso2_enzyme [cytosol] => 1.086 compartment density for om [outer membrane] + 1.086 compartment density for cell [cell]. QUIN2tex_iso2_enzyme concentration (µmol), encoded by ompF.
- 3 macromolecule b0929 (P02931) [outer membrane] + 586.08 rev efficiency XYLtex_iso2_enzyme [cytosol] => 1.086 compartment density for om [outer membrane] + 1.086 compartment density for cell [cell]. XYLtex_iso2_enzyme concentration (µmol), encoded by ompF.
- 3 macromolecule b0929 (P02931) [outer membrane] + 435.6 rev efficiency TMAtex_iso2_enzyme [cytosol] => 1.086 compartment density for om [outer membrane] + 1.086 compartment density for cell [cell]. TMAtex_iso2_enzyme concentration (µmol), encoded by ompF.
- 3 macromolecule b0929 (P02931) [outer membrane] + 435.6 fwd efficiency Ftex_iso2_enzyme [cytosol] + 435.6 rev efficiency Ftex_iso2_enzyme [cytosol] => 1.086 compartment density for om [outer membrane] + 1.086 compartment density for cell [cell]. Ftex_iso2_enzyme concentration (µmol), encoded by ompF.
- 3 macromolecule b0929 (P02931) [outer membrane] + 435.6 rev efficiency TARTRDtex_iso2_enzyme [cytosol] => 1.086 compartment density for om [outer membrane] + 1.086 compartment density for cell [cell]. TARTRDtex_iso2_enzyme concentration (µmol), encoded by ompF.
- 3 macromolecule b0929 (P02931) [outer membrane] + 435.6 rev efficiency G1Ptex_iso2_enzyme [cytosol] => 1.086 compartment density for om [outer membrane] + 1.086 compartment density for cell [cell]. G1Ptex_iso2_enzyme concentration (µmol), encoded by ompF.
- 3 macromolecule b0929 (P02931) [outer membrane] + 435.6 rev efficiency ACACtex_iso2_enzyme [cytosol] => 1.086 compartment density for om [outer membrane] + 1.086 compartment density for cell [cell]. ACACtex_iso2_enzyme concentration (µmol), encoded by ompF.
- 3 macromolecule b0929 (P02931) [outer membrane] + 435.6 rev efficiency F6Ptex_iso2_enzyme [cytosol] => 1.086 compartment density for om [outer membrane] + 1.086 compartment density for cell [cell]. F6Ptex_iso2_enzyme concentration (µmol), encoded by ompF.
- 3 macromolecule b0929 (P02931) [outer membrane] + 586.08 rev efficiency TRPtex_iso2_enzyme [cytosol] => 1.086 compartment density for om [outer membrane] + 1.086 compartment density for cell [cell]. TRPtex_iso2_enzyme concentration (µmol), encoded by ompF.
- 3 macromolecule b0929 (P02931) [outer membrane] + 435.6 rev efficiency 23DAPPAtex_iso2_enzyme [cytosol] => 1.086 compartment density for om [outer membrane] + 1.086 compartment density for cell [cell]. 23DAPPAtex_iso2_enzyme concentration (µmol), encoded by ompF.
- 3 macromolecule b0929 (P02931) [outer membrane] + 435.6 rev efficiency GTHOXtex_iso2_enzyme [cytosol] => 1.086 compartment density for om [outer membrane] + 1.086 compartment density for cell [cell]. GTHOXtex_iso2_enzyme concentration (µmol), encoded by ompF.
- 3 macromolecule b0929 (P02931) [outer membrane] + 586.08 rev efficiency DMSOtex_iso2_enzyme [cytosol] => 1.086 compartment density for om [outer membrane] + 1.086 compartment density for cell [cell]. DMSOtex_iso2_enzyme concentration (µmol), encoded by ompF.
- 3 macromolecule b0929 (P02931) [outer membrane] + 586.08 rev efficiency CRNtex_iso2_enzyme [cytosol] => 1.086 compartment density for om [outer membrane] + 1.086 compartment density for cell [cell]. CRNtex_iso2_enzyme concentration (µmol), encoded by ompF.
- 3 macromolecule b0929 (P02931) [outer membrane] + 586.08 rev efficiency 26DAHtex_iso2_enzyme [cytosol] => 1.086 compartment density for om [outer membrane] + 1.086 compartment density for cell [cell]. 26DAHtex_iso2_enzyme concentration (µmol), encoded by ompF.
- 3 macromolecule b0929 (P02931) [outer membrane] + 900 fwd efficiency SO4tex_iso2_enzyme [cytosol] + 435.6 rev efficiency SO4tex_iso2_enzyme [cytosol] => 1.086 compartment density for om [outer membrane] + 1.086 compartment density for cell [cell]. SO4tex_iso2_enzyme concentration (µmol), encoded by ompF.
- 3 macromolecule b0929 (P02931) [outer membrane] + 586.08 rev efficiency LEUtex_iso2_enzyme [cytosol] => 1.086 compartment density for om [outer membrane] + 1.086 compartment density for cell [cell]. LEUtex_iso2_enzyme concentration (µmol), encoded by ompF.
- 3 macromolecule b0929 (P02931) [outer membrane] + 586.08 rev efficiency THRtex_iso2_enzyme [cytosol] => 1.086 compartment density for om [outer membrane] + 1.086 compartment density for cell [cell]. THRtex_iso2_enzyme concentration (µmol), encoded by ompF.
- 3 macromolecule b0929 (P02931) [outer membrane] + 435.6 rev efficiency G3PItex_iso2_enzyme [cytosol] => 1.086 compartment density for om [outer membrane] + 1.086 compartment density for cell [cell]. G3PItex_iso2_enzyme concentration (µmol), encoded by ompF.
- 3 macromolecule b0929 (P02931) [outer membrane] + 435.6 rev efficiency FRUURtex_iso2_enzyme [cytosol] => 1.086 compartment density for om [outer membrane] + 1.086 compartment density for cell [cell]. FRUURtex_iso2_enzyme concentration (µmol), encoded by ompF.
- 0.001 N-Formylmethionyl-tRNA + 0.933 GTP + 1.401 H2O + 0.041 L-Alanyl-tRNA(Ala) + 0.004 L-Cysteinyl-tRNA(Cys) + 0.031 L-Aspartyl-tRNA(Asp) + 0.037 L-Glutamyl-tRNA(Glu) + 0.028 L-Phenylalanyl-tRNA(Phe) + 0.032 Glycyl-tRNA(Gly) + 0.008 L-Histidyl-tRNA(His) + 0.017 L-Isoleucyl-tRNA(Ile) + 0.019 L-Lysine-tRNA (Lys) + 0.036 L-Leucyl-tRNA(Leu) + 0.01 L-Methionyl-tRNA (Met) + 0.02 L-Asparaginyl-tRNA(Asn) + 0.019 L-Prolyl-tRNA(Pro) + 0.013 L-Glutaminyl-tRNA(Gln) + 0.034 L-Arginyl-tRNA(Arg) + 0.024 L-Seryl-tRNA(Ser) + 0.023 L-Threonyl-tRNA(Thr) + 0.047 L-Valyl-tRNA(Val) + 0.007 L-Tryptophanyl-tRNA(Trp) + 0.016 L-Tyrosyl-tRNA(Tyr) + 0.466 ATP => 0.011 TRNA(Met) + 0.001 L-Methionine + 0.001 Formate + 0.933 GDP + 1.399 Phosphate + 1.866 H+ + 0.041 TRNA(Ala) + 0.004 TRNA(Cys) + 0.031 TRNA(Asp) + 0.037 TRNA (Glu) + 0.028 TRNA(Phe) + 0.032 TRNA(Gly) + 0.008 TRNA(His) + 0.017 TRNA(Ile) + 0.019 TRNA(Lys) + 0.036 TRNA(Leu) + 0.02 TRNA Asn C10H17O10PR2 + 0.019 TRNA(Pro) + 0.013 TRNA(Gln) + 0.034 TRNA(Arg) + 0.024 TRNA(Ser) + 0.023 TRNA(Thr) + 0.047 TRNA(Val) + 0.007 TRNA(Trp) + 0.016 TRNA(Tyr) + 0.466 capacity pm_translation + 0.466 ADP + 0.0466 capacity pm_folding + macromolecule b0930 (P0A8M0) in the cytosol. production reaction for b0930 (µmol), no gene assigned.
- 0.001 N-Formylmethionyl-tRNA + 0.801 GTP + 1.203 H2O + 0.035 L-Alanyl-tRNA(Ala) + 0.005 L-Cysteinyl-tRNA(Cys) + 0.031 L-Aspartyl-tRNA(Asp) + 0.021 L-Glutamyl-tRNA(Glu) + 0.021 L-Phenylalanyl-tRNA(Phe) + 0.018 Glycyl-tRNA(Gly) + 0.015 L-Histidyl-tRNA(His) + 0.017 L-Isoleucyl-tRNA(Ile) + 0.018 L-Lysine-tRNA (Lys) + 0.046 L-Leucyl-tRNA(Leu) + 0.008 L-Methionyl-tRNA (Met) + 0.009 L-Asparaginyl-tRNA(Asn) + 0.016 L-Prolyl-tRNA(Pro) + 0.024 L-Glutaminyl-tRNA(Gln) + 0.028 L-Arginyl-tRNA(Arg) + 0.026 L-Seryl-tRNA(Ser) + 0.016 L-Threonyl-tRNA(Thr) + 0.026 L-Valyl-tRNA(Val) + 0.008 L-Tryptophanyl-tRNA(Trp) + 0.012 L-Tyrosyl-tRNA(Tyr) + 0.4 ATP => 0.009 TRNA(Met) + 0.001 L-Methionine + 0.001 Formate + 0.801 GDP + 1.201 Phosphate + 1.602 H+ + 0.035 TRNA(Ala) + 0.005 TRNA(Cys) + 0.031 TRNA(Asp) + 0.021 TRNA (Glu) + 0.021 TRNA(Phe) + 0.018 TRNA(Gly) + 0.015 TRNA(His) + 0.017 TRNA(Ile) + 0.018 TRNA(Lys) + 0.046 TRNA(Leu) + 0.009 TRNA Asn C10H17O10PR2 + 0.016 TRNA(Pro) + 0.024 TRNA(Gln) + 0.028 TRNA(Arg) + 0.026 TRNA(Ser) + 0.016 TRNA(Thr) + 0.026 TRNA(Val) + 0.008 TRNA(Trp) + 0.012 TRNA(Tyr) + 0.4 capacity pm_translation + 0.4 ADP + 0.04 capacity pm_folding + macromolecule b0931 (P18133) in the cytosol. production reaction for b0931 (µmol), no gene assigned.
- macromolecule b0931 (P18133) [cytosol] + 5.3064 fwd efficiency NAMNPP_enzyme [cytosol] => 0.4 compartment density for c [cytosol] + 0.4 compartment density for cell [cell]. NAMNPP_enzyme concentration (µmol), encoded by pncB.
- 0.001 N-Formylmethionyl-tRNA + 1.741 GTP + 2.613 H2O + 0.087 L-Alanyl-tRNA(Ala) + 0.008 L-Cysteinyl-tRNA(Cys) + 0.062 L-Aspartyl-tRNA(Asp) + 0.06 L-Glutamyl-tRNA(Glu) + 0.04 L-Phenylalanyl-tRNA(Phe) + 0.038 Glycyl-tRNA(Gly) + 0.022 L-Histidyl-tRNA(His) + 0.041 L-Isoleucyl-tRNA(Ile) + 0.035 L-Lysine-tRNA (Lys) + 0.093 L-Leucyl-tRNA(Leu) + 0.021 L-Methionyl-tRNA (Met) + 0.044 L-Asparaginyl-tRNA(Asn) + 0.037 L-Prolyl-tRNA(Pro) + 0.042 L-Glutaminyl-tRNA(Gln) + 0.053 L-Arginyl-tRNA(Arg) + 0.041 L-Seryl-tRNA(Ser) + 0.05 L-Threonyl-tRNA(Thr) + 0.052 L-Valyl-tRNA(Val) + 0.013 L-Tryptophanyl-tRNA(Trp) + 0.031 L-Tyrosyl-tRNA(Tyr) + 0.001 Zinc + 0.87 ATP => 0.022 TRNA(Met) + 0.001 L-Methionine + 0.001 Formate + 1.741 GDP + 2.611 Phosphate + 3.482 H+ + 0.087 TRNA(Ala) + 0.008 TRNA(Cys) + 0.062 TRNA(Asp) + 0.06 TRNA (Glu) + 0.04 TRNA(Phe) + 0.038 TRNA(Gly) + 0.022 TRNA(His) + 0.041 TRNA(Ile) + 0.035 TRNA(Lys) + 0.093 TRNA(Leu) + 0.044 TRNA Asn C10H17O10PR2 + 0.037 TRNA(Pro) + 0.042 TRNA(Gln) + 0.053 TRNA(Arg) + 0.041 TRNA(Ser) + 0.05 TRNA(Thr) + 0.052 TRNA(Val) + 0.013 TRNA(Trp) + 0.031 TRNA(Tyr) + 0.87 capacity pm_translation + 0.87 ADP + 0.087 capacity pm_folding + macromolecule b0932 (P04825) in the cytosol. production reaction for b0932 (µmol), no gene assigned.
- macromolecule b0932 (P04825) [cytosol] + 7.57152 fwd efficiency AMPTASEPG_iso2_enzyme [cytosol] => 0.87 compartment density for c [cytosol] + 0.87 compartment density for cell [cell]. AMPTASEPG_iso2_enzyme concentration (µmol), encoded by pepN.
- macromolecule b0932 (P04825) [cytosol] + 21.384 fwd efficiency AMPTASECG_iso2_enzyme [cytosol] => 0.87 compartment density for c [cytosol] + 0.87 compartment density for cell [cell]. AMPTASECG_iso2_enzyme concentration (µmol), encoded by pepN.
- 0.001 N-Formylmethionyl-tRNA [cytosol] + 0.511 GTP [cytosol] + 0.768 H2O [cytosol] + 0.028 L-Alanyl-tRNA(Ala) [cytosol] + 0.013 L-Aspartyl-tRNA(Asp) [cytosol] + 0.017 L-Glutamyl-tRNA(Glu) [cytosol] + 0.003 L-Phenylalanyl-tRNA(Phe) [cytosol] + 0.024 Glycyl-tRNA(Gly) [cytosol] + 0.005 L-Histidyl-tRNA(His) [cytosol] + 0.009 L-Isoleucyl-tRNA(Ile) [cytosol] + 0.007 L-Lysine-tRNA (Lys) [cytosol] + 0.044 L-Leucyl-tRNA(Leu) [cytosol] + 0.006 L-Methionyl-tRNA (Met) [cytosol] + 0.007 L-Asparaginyl-tRNA(Asn) [cytosol] + 0.01 L-Prolyl-tRNA(Pro) [cytosol] + 0.013 L-Glutaminyl-tRNA(Gln) [cytosol] + 0.022 L-Arginyl-tRNA(Arg) [cytosol] + 0.009 L-Seryl-tRNA(Ser) [cytosol] + 0.013 L-Threonyl-tRNA(Thr) [cytosol] + 0.02 L-Valyl-tRNA(Val) [cytosol] + 0.004 L-Tryptophanyl-tRNA(Trp) [cytosol] + 0.001 L-Tyrosyl-tRNA(Tyr) [cytosol] + 0.255 ATP [cytosol] => 0.007 TRNA(Met) [cytosol] + 0.001 L-Methionine [cytosol] + 0.001 Formate [cytosol] + 0.511 GDP [cytosol] + 0.766 Phosphate [cytosol] + 1.022 H+ [cytosol] + 0.028 TRNA(Ala) [cytosol] + 0.013 TRNA(Asp) [cytosol] + 0.017 TRNA (Glu) [cytosol] + 0.003 TRNA(Phe) [cytosol] + 0.024 TRNA(Gly) [cytosol] + 0.005 TRNA(His) [cytosol] + 0.009 TRNA(Ile) [cytosol] + 0.007 TRNA(Lys) [cytosol] + 0.044 TRNA(Leu) [cytosol] + 0.007 TRNA Asn C10H17O10PR2 [cytosol] + 0.01 TRNA(Pro) [cytosol] + 0.013 TRNA(Gln) [cytosol] + 0.022 TRNA(Arg) [cytosol] + 0.009 TRNA(Ser) [cytosol] + 0.013 TRNA(Thr) [cytosol] + 0.02 TRNA(Val) [cytosol] + 0.004 TRNA(Trp) [cytosol] + 0.001 TRNA(Tyr) [cytosol] + 0.255 capacity pm_translation [cytosol] + 0.255 ADP [cytosol] + 0.0255 capacity pm_folding [cytosol] + macromolecule b0933 (P0AAI1) [inner membrane]. production reaction for b0933 (µmol), no gene assigned.
- 2 macromolecule b0933 (P0AAI1) [inner membrane] + 2 macromolecule b0934 (P75851) [inner membrane] + 50 macromolecule b0936 (P75853) [inner membrane] + 39.6 fwd efficiency SULFACabcpp_enzyme [cytosol] => 16.986 compartment density for im [inner membrane] + 16.986 compartment density for cell [cell]. SULFACabcpp_enzyme concentration (µmol), encoded by ssuB and ssuC and ssuA.
- 2 macromolecule b0933 (P0AAI1) [inner membrane] + 2 macromolecule b0934 (P75851) [inner membrane] + 50 macromolecule b0936 (P75853) [inner membrane] + 39.6 fwd efficiency MSO3abcpp_enzyme [cytosol] => 16.986 compartment density for im [inner membrane] + 16.986 compartment density for cell [cell]. MSO3abcpp_enzyme concentration (µmol), encoded by ssuB and ssuC and ssuA.
- 2 macromolecule b0933 (P0AAI1) [inner membrane] + 2 macromolecule b0934 (P75851) [inner membrane] + 50 macromolecule b0936 (P75853) [inner membrane] + 39.6 fwd efficiency ETHSO3abcpp_enzyme [cytosol] => 16.986 compartment density for im [inner membrane] + 16.986 compartment density for cell [cell]. ETHSO3abcpp_enzyme concentration (µmol), encoded by ssuB and ssuC and ssuA.
- 2 macromolecule b0933 (P0AAI1) [inner membrane] + 2 macromolecule b0934 (P75851) [inner membrane] + 50 macromolecule b0936 (P75853) [inner membrane] + 39.6 fwd efficiency ISETACabcpp_iso2_enzyme [cytosol] => 16.986 compartment density for im [inner membrane] + 16.986 compartment density for cell [cell]. ISETACabcpp_iso2_enzyme concentration (µmol), encoded by ssuB and ssuC and ssuA.
- 2 macromolecule b0933 (P0AAI1) [inner membrane] + 2 macromolecule b0934 (P75851) [inner membrane] + 50 macromolecule b0936 (P75853) [inner membrane] + 39.6 fwd efficiency BUTSO3abcpp_iso2_enzyme [cytosol] => 16.986 compartment density for im [inner membrane] + 16.986 compartment density for cell [cell]. BUTSO3abcpp_iso2_enzyme concentration (µmol), encoded by ssuB and ssuC and ssuA.
- 0.001 N-Formylmethionyl-tRNA [cytosol] + 0.527 GTP [cytosol] + 0.792 H2O [cytosol] + 0.024 L-Alanyl-tRNA(Ala) [cytosol] + 0.005 L-Aspartyl-tRNA(Asp) [cytosol] + 0.009 L-Glutamyl-tRNA(Glu) [cytosol] + 0.009 L-Phenylalanyl-tRNA(Phe) [cytosol] + 0.023 Glycyl-tRNA(Gly) [cytosol] + 0.005 L-Histidyl-tRNA(His) [cytosol] + 0.025 L-Isoleucyl-tRNA(Ile) [cytosol] + 0.005 L-Lysine-tRNA (Lys) [cytosol] + 0.045 L-Leucyl-tRNA(Leu) [cytosol] + 0.006 L-Methionyl-tRNA (Met) [cytosol] + 0.006 L-Asparaginyl-tRNA(Asn) [cytosol] + 0.012 L-Prolyl-tRNA(Pro) [cytosol] + 0.005 L-Glutaminyl-tRNA(Gln) [cytosol] + 0.013 L-Arginyl-tRNA(Arg) [cytosol] + 0.02 L-Seryl-tRNA(Ser) [cytosol] + 0.011 L-Threonyl-tRNA(Thr) [cytosol] + 0.022 L-Valyl-tRNA(Val) [cytosol] + 0.013 L-Tryptophanyl-tRNA(Trp) [cytosol] + 0.005 L-Tyrosyl-tRNA(Tyr) [cytosol] + 0.263 ATP [cytosol] => 0.007 TRNA(Met) [cytosol] + 0.001 L-Methionine [cytosol] + 0.001 Formate [cytosol] + 0.527 GDP [cytosol] + 0.79 Phosphate [cytosol] + 1.054 H+ [cytosol] + 0.024 TRNA(Ala) [cytosol] + 0.005 TRNA(Asp) [cytosol] + 0.009 TRNA (Glu) [cytosol] + 0.009 TRNA(Phe) [cytosol] + 0.023 TRNA(Gly) [cytosol] + 0.005 TRNA(His) [cytosol] + 0.025 TRNA(Ile) [cytosol] + 0.005 TRNA(Lys) [cytosol] + 0.045 TRNA(Leu) [cytosol] + 0.006 TRNA Asn C10H17O10PR2 [cytosol] + 0.012 TRNA(Pro) [cytosol] + 0.005 TRNA(Gln) [cytosol] + 0.013 TRNA(Arg) [cytosol] + 0.02 TRNA(Ser) [cytosol] + 0.011 TRNA(Thr) [cytosol] + 0.022 TRNA(Val) [cytosol] + 0.013 TRNA(Trp) [cytosol] + 0.005 TRNA(Tyr) [cytosol] + 0.263 capacity pm_translation [cytosol] + 0.263 ADP [cytosol] + 0.0263 capacity pm_folding [cytosol] + macromolecule b0934 (P75851) [inner membrane]. production reaction for b0934 (µmol), no gene assigned.
- 0.001 N-Formylmethionyl-tRNA + 0.763 GTP + 1.146 H2O + 0.046 L-Alanyl-tRNA(Ala) + 0.001 L-Cysteinyl-tRNA(Cys) + 0.02 L-Aspartyl-tRNA(Asp) + 0.025 L-Glutamyl-tRNA(Glu) + 0.014 L-Phenylalanyl-tRNA(Phe) + 0.032 Glycyl-tRNA(Gly) + 0.011 L-Histidyl-tRNA(His) + 0.017 L-Isoleucyl-tRNA(Ile) + 0.01 L-Lysine-tRNA (Lys) + 0.041 L-Leucyl-tRNA(Leu) + 0.004 L-Methionyl-tRNA (Met) + 0.011 L-Asparaginyl-tRNA(Asn) + 0.023 L-Prolyl-tRNA(Pro) + 0.021 L-Glutaminyl-tRNA(Gln) + 0.026 L-Arginyl-tRNA(Arg) + 0.018 L-Seryl-tRNA(Ser) + 0.017 L-Threonyl-tRNA(Thr) + 0.028 L-Valyl-tRNA(Val) + 0.006 L-Tryptophanyl-tRNA(Trp) + 0.01 L-Tyrosyl-tRNA(Tyr) + 0.381 ATP => 0.005 TRNA(Met) + 0.001 L-Methionine + 0.001 Formate + 0.763 GDP + 1.144 Phosphate + 1.526 H+ + 0.046 TRNA(Ala) + 0.001 TRNA(Cys) + 0.02 TRNA(Asp) + 0.025 TRNA (Glu) + 0.014 TRNA(Phe) + 0.032 TRNA(Gly) + 0.011 TRNA(His) + 0.017 TRNA(Ile) + 0.01 TRNA(Lys) + 0.041 TRNA(Leu) + 0.011 TRNA Asn C10H17O10PR2 + 0.023 TRNA(Pro) + 0.021 TRNA(Gln) + 0.026 TRNA(Arg) + 0.018 TRNA(Ser) + 0.017 TRNA(Thr) + 0.028 TRNA(Val) + 0.006 TRNA(Trp) + 0.01 TRNA(Tyr) + 0.381 capacity pm_translation + 0.381 ADP + 0.0381 capacity pm_folding + macromolecule b0935 (P80645) in the cytosol. production reaction for b0935 (µmol), no gene assigned.
- 4 macromolecule b0935 (P80645) [cytosol] + 12.7987 fwd efficiency FDMO3_enzyme [cytosol] => 1.524 compartment density for c [cytosol] + 1.524 compartment density for cell [cell]. FDMO3_enzyme concentration (µmol), encoded by ssuD.